Alternate Carbon Metabolism in an organism or community that the file does not name
Subsystem of SRR9274798.asm1 (Gibbons-Lab/2021_microbiome_course_data), a genome-scale metabolic model of an organism or community that the file does not name. It holds 110 reactions and 76 genes.
The model file names no subsystems; reactions are grouped by the subsystem or pathway that their identifiers have in BiGG, VMH, KEGG or MetaCyc, so a group may be only a fragment of its pathway.

- (S)-Propane-1,2-diol [extracellular space] ⇌ (S)-Propane-1,2-diol [cytosol]. S-Propane-1,2-diol facilitated transport, encoded by k141_46_118.
- H+ + L-Lactaldehyde + NADH ⇌ (S)-Propane-1,2-diol + NAD+ in the cytosol. Lacaldehyde reductase (S-propane-1,2-diol forming) (EC 1.1.1.77), encoded by k141_21_43 or k141_32_77 or k141_74_112.
- 3-Hydroxypropanal + H+ + NADPH ⇌ 1,3-Propanediol + NADP+ in the cytosol. 1,3-propanediol dehydrogenase, encoded by k141_32_77.
- 2-dehydro-3-deoxy-D-arabinonate ⇌ Glycolaldehyde + Pyruvate in the cytosol. 2-dehydro-3-deoxy-D-arabinonate Aldolase, encoded by k141_46_49.
- 2-Dehydro-D-gluconate + H+ + NADH → D-Gluconate + NAD+ in the cytosol. 2-dehydro-D-gluconate reductase (NADH), encoded by k141_72_2.
- D-Gluconate + NAD+ ⇌ 5-Dehydro-D-gluconate + H+ + NADH in the cytosol. 5-keto-D-gluconate 5-reductase, encoded by k141_24_51.
- 5-Dehydro-D-gluconate + H+ + NADPH → D-Gluconate + NADP+ in the cytosol. 5-dehydro-D-gluconate reductase (EC 1.1.1.69), encoded by k141_24_51.
- ATP + D-Gluconate → 6-Phospho-D-gluconate + ADP + H+ in the cytosol. Gluconokinase (EC 2.7.1.12), encoded by k141_47_44 or k141_8_26.
- 6-Phospho-D-gluconate + H2O → D-Gluconate + Phosphate in the cytosol. Phosphogluconate phosphatase, encoded by k141_62_28.
- 5-Dehydro-D-gluconate + H+ + NADH ⇌ L-Idonate + NAD+ in the cytosol. L-idonate 5-dehydrogenase (EC 1.1.1.264, 1.1.1.366), no gene assigned.
- 2-Dehydro-D-gluconate + H+ + NADPH → D-Gluconate + NADP+ in the cytosol. 2-dehydro-D-gluconate reductase (NADPH) (EC 1.1.1.215), encoded by k141_72_2.
- N-acetylmuramate 6-phosphate + H2O → N-Acetyl-D-glucosamine 6-phosphate + D-Lactate in the cytosol. N-acetylmuramate 6-phosphate hydrolase (EC 4.2.1.126), no gene assigned.
- N-Acetyl-D-glucosamine 6-phosphate + H2O → Acetate + D-Glucosamine 6-phosphate in the cytosol. N-acetylglucosamine-6-phosphate deacetylase (EC 3.5.1.25), encoded by k141_33_104.
- D-Glucosamine 6-phosphate + H2O → D-Fructose 6-phosphate + Ammonium in the cytosol. Glucosamine-6-phosphate deaminase (EC 3.5.99.6), encoded by k141_33_105.
- D-Fructose 6-phosphate + H2O → D-Fructose + Phosphate in the cytosol. D-fructose 6-phosphate phosphatase, encoded by k141_74_32.
- ATP + D-Fructose → ADP + D-Fructose 6-phosphate + H+ in the cytosol. Hexokinase (D-fructose:ATP) (EC 2.7.1.1, 2.7.1.4), encoded by k141_21_62 or k141_32_80 or k141_33_107 or k141_33_109 or k141_58_22.
- D-Mannose 6-phosphate ⇌ D-Fructose 6-phosphate in the cytosol. Mannose-6-phosphate isomerase (EC 5.3.1.8), encoded by k141_43_31 or k141_75_9.
- NAD+ + D-Sorbitol 6-phosphate ⇌ D-Fructose 6-phosphate + H+ + NADH in the cytosol. Sorbitol-6-phosphate dehydrogenase (EC 1.1.1.140), no gene assigned.
- D-Glucose ⇌ D-Fructose in the cytosol. Xylose isomerase (EC 5.3.1.5), encoded by k141_21_73.
- N-Acetyl-D-mannosamine 6-phosphate ⇌ N-Acetyl-D-glucosamine 6-phosphate in the cytosol. N-acetylmannosamine 6-phosphate epimerase (EC 5.1.3.9), no gene assigned.
- N-Acetylneuraminate → N-Acetyl-D-mannosamine + Pyruvate in the cytosol. N-Acetylneuraminate lyase (EC 4.1.3.3), encoded by k141_66_18.
- N-Acetyl-D-mannosamine + ATP → N-Acetyl-D-mannosamine 6-phosphate + ADP + H+ in the cytosol. N-acetyl-D-mannosamine kinase (EC 2.7.1.60), encoded by k141_21_60 or k141_21_88.
- Adenosine + H2O → Adenine + D-Ribose in the cytosol. Adenosine hydrolase (EC 3.2.2.1, 3.2.2.7, 3.2.2.8), encoded by k141_32_79 or k141_46_25.
- ATP + D-Ribose → ADP + H+ + Alpha-D-Ribose 5-phosphate in the cytosol. Ribokinase (EC 2.7.1.15), encoded by k141_32_76 or k141_32_86 or k141_58_22.
- Alpha-D-Ribose 1-phosphate ⇌ Alpha-D-Ribose 5-phosphate in the cytosol. Phosphopentomutase (EC 5.4.2.2, 5.4.2.7), encoded by k141_21_1 or k141_66_14.
- H2O + Alpha-D-Ribose 5-phosphate → Phosphate + D-Ribose in the cytosol. Ribose 5-phosphate phosphatase, encoded by k141_74_32.
- Methanol + NAD+ ⇌ Formaldehyde + H+ + NADH in the cytosol. Alcohol dehydrogenase (methanol) (EC 1.1.1.244), encoded by k141_21_43.
- Butanol + NAD+ ⇌ Butanal + H+ + NADH in the cytosol. Alcohol dehydrogenase (butanol) (EC 1.1.1.-), encoded by k141_21_43 or k141_74_214.
- Butanal + H2O + NAD+ → Butyrate (n-C4:0) + 2 H+ + NADH in the cytosol. Aldehyde dehydrogenase (butanal, NAD), encoded by k141_74_112.
- H2O + NAD+ + Phenylacetaldehyde ⇌ 2 H+ + NADH + Phenylacetic acid in the cytosol. Aldehyde dehydrogenase (phenylacetaldehyde, NAD) (EC 1.2.1.39, 1.2.1.5), encoded by k141_74_112.
- H2O + NADP+ + Propanal → 2 H+ + NADPH + Propionate (n-C3:0) in the cytosol. Aldehyde dehydrogenase (propanal, NADP), encoded by k141_32_77.
- ADP + Propanoyl phosphate ⇌ ATP + Propionate (n-C3:0) in the cytosol. Propionate kinase (EC 2.7.2.15), encoded by k141_30_6.
- L-Arabinose ⇌ L-Ribulose in the cytosol. L-arabinose isomerase (EC 5.3.1.4, 5.3.1.5), encoded by k141_8_24.
- ATP + L-Ribulose → ADP + H+ + L-Ribulose 5-phosphate in the cytosol. L-ribulokinase (L-ribulose) (EC 2.7.1.16), encoded by k141_18_2 or k141_8_26.
- L-Ribulose 5-phosphate ⇌ D-Xylulose 5-phosphate in the cytosol. L-ribulose-phosphate 4-epimerase (EC 5.1.3.4), encoded by k141_54_36 or k141_8_25.
- L-ascorbate-6-phosphate + H2O → 3-keto-L-gulonate-6-phosphate + H+ in the cytosol. L-ascorbate 6-phosphate lactonase (EC 3.1.1.-), no gene assigned.
- 3-keto-L-gulonate-6-phosphate + H+ → CO2 + L-Xylulose 5-phosphate in the cytosol. 3-keto-L-gulonate 6-phosphate decarboxylase (EC 4.1.1.85), no gene assigned.
- L-Xylulose 5-phosphate → L-Ribulose 5-phosphate in the cytosol. L-xylulose 5-phosphate 3-epimerase (EC 5.-.-.-, 5.1.3.22), no gene assigned.
- 6-Phospho-beta-D-glucosyl-(1,4)-D-glucose + H2O → D-Glucose 6-phosphate + D-Glucose in the cytosol. 6-phospho-beta-glucosidase, no gene assigned.
- D-Glucose 1-phosphate ⇌ D-Glucose 6-phosphate in the cytosol. Phosphoglucomutase (EC 5.4.2.2, 5.4.2.5, 5.4.2.8), encoded by k141_21_1 or k141_62_28 or k141_66_14.
- Cyclic diguanosine monophosphate + H2O → 5-Phosphoguanylyl(3->5)guanosine + H+ in the cytosol. 3,5-cyclic-nucleotide phosphodiesterase, encoded by k141_32_31.
- Cytidine + H2O → Cytosine + D-Ribose in the cytosol. Cytidine hydrolase (EC 3.2.2.3, 3.2.2.8), encoded by k141_32_79.
- Diacetylchitobiose-6-phosphate + H2O → N-Acetyl-D-glucosamine 6-phosphate + N-Acetyl-D-glucosamine in the cytosol. Diacetylchitobiose-6-phosphate hydrolase, no gene assigned.
- 2,5-diketo-D-gluconate + H+ + NADPH → 2-Dehydro-L-gulonate + NADP+ in the cytosol. 2,5-diketo-D-gluconate reductase, encoded by k141_18_1 or k141_8_8.
- 2-Dehydro-L-gulonate + H+ + NADH → L-Idonate + NAD+ in the cytosol. 2-dehydro-L-gulonate reductase (NADH), encoded by k141_72_2.
- 2-Dehydro-L-gulonate + H+ + NADPH → L-Idonate + NADP+ in the cytosol. 2-dehydro-L-gulonate reductase (NADPH), encoded by k141_72_2.
- 2,5-diketo-D-gluconate + H+ + NADH → 5-Dehydro-D-gluconate + NAD+ in the cytosol. 2,5-diketo-D-gluconate reductase (NADH), encoded by k141_72_2.
- 2,5-diketo-D-gluconate + H+ + NADPH → 5-Dehydro-D-gluconate + NADP+ in the cytosol. 2,5-diketo-D-gluconate reductase (NADPH) (EC 1.1.1.215), encoded by k141_72_2.
- ATP + Deoxyribose → 2-Deoxy-D-ribose 5-phosphate + ADP + H+ in the cytosol. Deoxyribokinase (EC 2.7.1.15), encoded by k141_32_76 or k141_32_86 or k141_58_22.
- 2-Deoxy-D-ribose 5-phosphate → Acetaldehyde + Glyceraldehyde 3-phosphate in the cytosol. Deoxyribose-phosphate aldolase (EC 4.1.2.4), no gene assigned.
- Acetaldehyde + H2O + NAD+ → Acetate + 2 H+ + NADH in the cytosol. Aldehyde dehydrogenase (acetaldehyde, NAD) (EC 1.2.1.3, 1.2.1.5), encoded by k141_74_112.
- Acetaldehyde + H2O + NADP+ → Acetate + 2 H+ + NADPH in the cytosol. Aldehyde dehydrogenase (acetaldehyde, NADP) (EC 1.2.1.-, 1.2.1.4, 1.2.1.5), encoded by k141_32_77 or k141_74_112.
- Glyceraldehyde 3-phosphate + H2O → D-Glyceraldehyde + Phosphate in the cytosol. Glyceraldehyde-3-phosphate phosphatase, encoded by k141_74_32.
- D-Glyceraldehyde + H+ + NADH ⇌ Glycerol + NAD+ in the cytosol. Alcohol dehydrogenase (glycerol) (EC 1.1.1.21, 1.1.1.72), encoded by k141_21_43 or k141_32_77 or k141_74_214 or k141_74_77.
- Glycerol + NAD+ → Dihydroxyacetone + H+ + NADH in the cytosol. Glycerol dehydrogenase (EC 1.1.1.6), encoded by k141_32_77.
- Dihydroxyacetone + Phosphoenolpyruvate → Dihydroxyacetone phosphate + Pyruvate in the cytosol. Dihydroxyacetone phosphotransferase (EC 2.7.1.121), encoded by k141_46_119 or (k141_46_119 and k141_46_120).
- Dihydroxyacetone phosphate + H2O → Dihydroxyacetone + Phosphate in the cytosol. Alkaline phosphatase (EC 3.1.3.1, 3.1.3.2), encoded by k141_32_56.
- L-Fuculose 1-phosphate ⇌ Dihydroxyacetone phosphate + L-Lactaldehyde in the cytosol. L-fuculose 1-phosphate aldolase (EC 4.1.2.17), encoded by k141_8_25.
- Glycerol 3-phosphate + NADP+ ⇌ Dihydroxyacetone phosphate + H+ + NADPH in the cytosol. Glycerol-3-phosphate dehydrogenase (NADP) (EC 1.1.1.94), encoded by k141_46_73.
- H2O + L-Lactaldehyde + NAD+ → 2 H+ + L-Lactate + NADH in the cytosol. Lactaldehyde dehydrogenase (EC 1.2.1.22), encoded by k141_74_112.
- ATP + Glycerol → ADP + Glycerol 3-phosphate + H+ in the cytosol. Glycerol kinase (EC 2.7.1.30), encoded by k141_18_2.
- D-Fructose 1-phosphate + H2O → D-Fructose + Phosphate in the cytosol. D-fructose 1-phosphate phosphatase, encoded by k141_74_32.
- H2O + Sucrose 6-phosphate → D-Fructose + D-Glucose 6-phosphate in the cytosol. Beta-fructofuranosidase (EC 3.2.1.26), encoded by k141_26_23.
- H2O + Melibiose → D-Galactose + D-Glucose in the cytosol. A-galactosidase (melibiose) (EC 3.2.1.22), encoded by k141_4_8.
- ATP + D-Galactose ⇌ ADP + Alpha-D-Galactose 1-phosphate + H+ in the cytosol. Galactokinase (EC 2.7.1.6), encoded by k141_23_19.
- Alpha-D-Galactose 1-phosphate + UDPglucose ⇌ D-Glucose 1-phosphate + UDPgalactose in the cytosol. UDPglucose--hexose-1-phosphate uridylyltransferase (EC 2.7.7.12), encoded by k141_23_18.
- Maltopentaose + Phosphate ⇌ D-Glucose 1-phosphate + Maltotetraose in the cytosol. Maltodextrin phosphorylase (maltopentaose) (EC 2.4.1.1), encoded by k141_47_62.
- Maltohexaose + Phosphate ⇌ D-Glucose 1-phosphate + Maltopentaose in the cytosol. Maltodextrin phosphorylase (maltohexaose) (EC 2.4.1.1), encoded by k141_47_62.
- Maltoheptaose + Phosphate ⇌ D-Glucose 1-phosphate + Maltohexaose in the cytosol. Maltodextrin phosphorylase (maltoheptaose) (EC 2.4.1.1), encoded by k141_47_62.
- Maltose + Maltohexaose → D-Glucose + Maltoheptaose in the cytosol. Amylomaltase (maltohexaose) (EC 2.4.1.25), encoded by k141_62_13 or k141_74_219.
- H2O + Maltoheptaose → D-Glucose + Maltohexaose in the cytosol. Maltodextrin glucosidase (maltoheptaose) (EC 3.2.1.20), encoded by k141_48_63 or k141_4_14.
- H2O + Maltohexaose → D-Glucose + Maltopentaose in the cytosol. Maltodextrin glucosidase (maltohexaose) (EC 3.2.1.20), encoded by k141_48_63 or k141_4_14.
- Maltose + Maltopentaose → D-Glucose + Maltohexaose in the cytosol. Amylomaltase (maltopentaose) (EC 2.4.1.25), encoded by k141_62_13 or k141_74_219.
- H2O + Maltopentaose → D-Glucose + Maltotetraose in the cytosol. Maltodextrin glucosidase (maltopentaose) (EC 3.2.1.20, 3.2.1.74), encoded by k141_48_63 or k141_4_14.
- Maltose + Maltotetraose → D-Glucose + Maltopentaose in the cytosol. Amylomaltase (maltotetraose) (EC 2.4.1.25), encoded by k141_62_13 or k141_74_219.
- H2O + Maltotetraose → D-Glucose + Maltotriose in the cytosol. Maltodextrin glucosidase (maltotetraose), encoded by k141_48_63 or k141_4_14.
- Maltose + Maltotriose → D-Glucose + Maltotetraose in the cytosol. Amylomaltase (maltotriose) (EC 2.4.1.25), encoded by k141_62_13 or k141_74_219.
- H2O + Maltotriose → D-Glucose + Maltose in the cytosol. Maltodextrin glucosidase (maltotriose) (EC 3.2.1.20), encoded by k141_26_70 or k141_48_63 or k141_4_14.
- Trehalose ⇌ Maltose in the cytosol. Maltose trehalose isomerase (EC 5.4.99.16), encoded by k141_4_14 or k141_62_11.
- UDPglucose ⇌ UDPgalactose in the cytosol. UDPglucose 4-epimerase (EC 5.1.3.2), encoded by k141_21_14 or k141_21_41.
- Gamma-glutamyl-gamma aminobutyric acid + H2O → 4-Aminobutanoate + L-Glutamate in the cytosol. Gamma-glutamyl-gamma-aminobutyric acid hydrolase (EC 3.5.1.94), encoded by k141_8_23.
- ATP + L-Glutamate + Putrescine → ADP + Gamma-glutamyl-putrescine + H+ + Phosphate in the cytosol. Gamma glutamyl putrescine synthase (EC 6.3.1.11), encoded by k141_18_11.
- Gamma-glutamyl-putrescine + H2O + O2 → Gamma-glutamyl-gamma-butyraldehyde + Hydrogen peroxide + Ammonium in the cytosol. Gamma glutamyl putrescine oxidase, no gene assigned.
- Galactitol 1-phosphate + NAD+ ⇌ H+ + NADH + D-Tagatose 6-phosphate in the cytosol. Galactitol-1-phosphate dehydrogenase (EC 1.1.1.251), encoded by k141_74_77.
- (3S)-3-Hydroxyadipyl-CoA + NAD+ ⇌ H+ + NADH + 3-Oxoadipyl-CoA in the cytosol. 3-hydroxyadipyl-CoA dehydrogenase (NAD+) (EC 1.1.1.157, 1.1.1.35), encoded by k141_26_69.
- H+ + Hydroxypyruvate + NADH → (R)-Glycerate + NAD+ in the cytosol. Hydroxypyruvate reductase (NADH) (EC 1.1.1.26, 1.1.1.29, 1.1.1.81), encoded by k141_18_17 or k141_18_22 or k141_72_2 or k141_74_222.
- H+ + Hydroxypyruvate + NADPH → (R)-Glycerate + NADP+ in the cytosol. Hydroxypyruvate reductase (NADPH) (EC 1.1.1.79, 1.1.1.81), encoded by k141_18_22 or k141_72_2.
- Acetyl-CoA + Hexanoate (n-C6:0) → Acetate + Hexanoyl-CoA (n-C6:0CoA) in the cytosol. Acetyl-CoA:hexanoate-CoA transferase (EC 2.8.3.8), no gene assigned.
- Myo-Inositol + O2 ⇌ D-Glucuronate + H2O + H+ in the cytosol. Myo-Inositol:oxygen oxidoreductase (EC 1.13.99.1), no gene assigned.
- H2O + Lactose → D-Galactose + D-Glucose in the cytosol. B-galactosidase (EC 3.2.1.108, 3.2.1.23), encoded by k141_30_1 or k141_32_90 or k141_74_157.
- H2O + Lactose → D-Galactose + D-Glucose in the periplasm. B-galactosidase (EC 3.2.1.108, 3.2.1.23), encoded by k141_21_134.
- D-Malate + NAD+ → CO2 + NADH + Pyruvate in the cytosol. Malate decarboxylating oxidoreductase (decarboxylating) (EC 1.1.1.83), encoded by k141_23_11.
- FAD + Isovaleryl-CoA ⇌ 3-Methylbut-2-enoyl-CoA + FADH2 in the cytosol. 3-Methylbutanoyl-CoA:(acceptor) 2,3-oxidoreductase (EC 1.3.8.4, 1.3.8.7, 1.3.99.10), no gene assigned.
- 2-Methylcitrate → Cis-2-Methylaconitate + H2O in the cytosol. 2-methylcitrate dehydratase (EC 4.2.1.79), no gene assigned.
- Cis-2-Methylaconitate + H2O ⇌ Methylisocitrate in the cytosol. 2-methylisocitrate dehydratase (EC 4.2.1.99), encoded by k141_33_53.
- H+ + (S)-Methylmalonyl-CoA → CO2 + Propanoyl-CoA in the cytosol. Methylmalonyl-CoA decarboxylase (EC 4.1.1.41, 4.1.1.9), encoded by k141_25_9.
- Phosphate + Propanoyl-CoA → CoA + Propanoyl phosphate in the cytosol. Phosphate acetyltransferase (EC 2.3.1.222, 2.3.1.8), encoded by k141_30_7.
- 2-Oxobutanoate + CoA → Formate + Propanoyl-CoA in the cytosol. 2-Oxobutanoate formate lyase (EC 2.3.1.54), encoded by k141_48_112 or (k141_48_111 and k141_48_112).
- H+ + Oxalyl-CoA → CO2 + Formyl-CoA(4-) in the cytosol. Oxalyl-CoA decarboxylase (EC 4.1.1.8), no gene assigned.
- 2-Phosphoglycolate + H2O → Glycolate + Phosphate in the cytosol. Phosphoglycolate phosphatase (EC 3.1.3.18), encoded by k141_32_78 or k141_62_28.
- D-Mannose 1-phosphate ⇌ D-Mannose 6-phosphate in the cytosol. Phosphomannomutase (EC 5.4.2.8), encoded by k141_21_1 or k141_48_19 or k141_66_14.
- H2O + D-Mannose 6-phosphate → D-Mannose + Phosphate in the cytosol. Mannose 6-phosphate phosphatase, encoded by k141_74_32.
- ATP + D-Mannose → ADP + H+ + D-Mannose 6-phosphate in the cytosol. Hexokinase (D-mannose:ATP) (EC 2.7.1.1, 2.7.1.7), encoded by k141_21_60 or k141_33_107.
- H+ + D-Lactaldehyde + NADPH → (R)-Propane-1,2-diol + NADP+ in the cytosol. Propane-1,2-diol:NADP+ 1-oxidoreductase (EC 1.1.1), encoded by k141_18_1.
- H2O + D-Ribulose 5-phosphate → Phosphate + D-Ribulose in the cytosol. Ribulose-5-Phosphate Phosphatase, encoded by k141_74_32.
- H2O + Sucrose → D-Fructose + D-Glucose in the cytosol. Sucrose hydrolyzing enzyme (EC 2.4.1.10, 2.4.1.4, 2.4.1.9, 3.2.1.10, 3.2.1.20, 3.2.1.26, 3.2.1.48), encoded by k141_26_23 or k141_4_14.
- H2O + Alpha,alpha'-Trehalose 6-phosphate → D-Glucose 6-phosphate + D-Glucose in the cytosol. Trehalose-6-phosphate hydrolase (EC 3.2.1.122, 3.2.1.93), encoded by k141_4_14.
- H2O + Uridine → D-Ribose + Uracil in the cytosol. Uridine hydrolase (EC 3.2.2.3), encoded by k141_32_79.
- D-Xylose ⇌ D-Xylulose in the cytosol. Xylose isomerase (EC 5.3.1.5), encoded by k141_21_73.
- ATP + D-Xylulose → ADP + H+ + D-Xylulose 5-phosphate in the cytosol. Xylulokinase (EC 2.7.1.17), encoded by k141_18_2 or k141_21_87 or k141_8_26.

Genes: k141_46_118, k141_32_77, k141_46_49, k141_72_2, k141_24_51, k141_66_18, k141_32_79, k141_46_25, k141_33_104, k141_21_43, k141_74_214, k141_74_77, k141_74_112, k141_32_56, k141_62_13, k141_74_219, k141_21_60, k141_21_88, k141_8_24, k141_32_31, k141_46_119, k141_46_120, k141_18_1, k141_8_8, k141_32_76, k141_32_86, k141_58_22, k141_74_32, k141_8_25, k141_26_23, k141_46_73, k141_33_105, k141_23_19, k141_4_8, k141_8_23, k141_18_11, k141_18_2, k141_47_44, k141_8_26, k141_62_28, k141_26_69, k141_33_107, k141_21_62, k141_32_80, k141_33_109, k141_18_17, k141_18_22, k141_74_222, k141_30_1, k141_32_90, k141_74_157, k141_21_134, k141_23_11, k141_43_31, k141_75_9, k141_33_53, k141_26_70, k141_48_63, k141_4_14, k141_47_62, k141_25_9, k141_62_11, k141_48_112, k141_48_111, k141_32_78, k141_21_1, k141_66_14, k141_48_19, k141_30_6, k141_30_7, k141_54_36, k141_21_14, k141_21_41, k141_23_18, k141_21_73, k141_21_87